Terpenoid backbone biosynthesis in Paracidovorax avenae ATCC 19860
Subsystem of KBase model GCF_000176855.2, a genome-scale metabolic model of Paracidovorax avenae ATCC 19860. It holds 12 reactions and 8 genes.
The model file names no subsystems; reactions are grouped by the subsystem or pathway that their identifiers have in BiGG, VMH, KEGG or MetaCyc, so a group may be only a fragment of its pathway.

1. dimethyallyl diphosphate:NADP+ oxidoreductase (rxn04996_c0), EC 1.17.1.2
   NADPH + H+ + 1-Hydroxy-2-methyl-2-butenyl 4-diphosphate -> H2O + NADP + DMAPP  (cytosol)
   Genes: ispH

2. Dimethylallyl-diphosphate:isopentenyl-diphosphate (rxn01213_c0), EC 2.5.1.1
   Isopentenyldiphosphate + DMAPP -> PPi + H+ + Geranyldiphosphate  (cytosol)
   Genes: ACAV_RS17800 and ACAV_RS15585

3. Geranyl-diphosphate:isopentenyl-diphosphate geranyltrans-transferase (rxn01466_c0), EC 2.5.1.10
   Isopentenyldiphosphate + Geranyldiphosphate -> PPi + H+ + Farnesyldiphosphate  (cytosol)
   Genes: ACAV_RS17800 and ACAV_RS15585

4. trans,trans-Farnesyl-diphosphate:isopentenyl-diphosphate farnesyltranstransferase (rxn01486_c0), EC 2.5.1.29
   Isopentenyldiphosphate + Farnesyldiphosphate -> PPi + H+ + Geranylgeranyl diphosphate  (cytosol)
   Genes: ACAV_RS17800

5. Undecaprenyl diphosphate synthase (rxn09345_c0), EC 2.5.1.31
   8 Isopentenyldiphosphate + Farnesyldiphosphate <-> 8 PPi + 8 H+ + Bactoprenyl diphosphate  (cytosol)
   Genes: uppS

6. 1-Deoxy-D-xylulose-5-phosphate isomeroreductase (rxn03958_c0), EC 1.1.1.267
   NADP + 2-C-methyl-D-erythritol4-phosphate <-> NADPH + H+ + 1-deoxy-D-xylulose5-phosphate  (cytosol)
   Genes: ispC

7. 1-hydroxy-2-methyl-2-(E)-butenyl 4-diphosphate reductase (dmpp) (rxn08352_c0), EC 1.17.1.2
   NADH + H+ + 1-Hydroxy-2-methyl-2-butenyl 4-diphosphate -> H2O + NAD + DMAPP  (cytosol)
   Genes: ispH

8. isopentenyl-diphosphate:NAD+ oxidoreductase (rxn08756_c0), EC 1.17.1.2
   NADH + H+ + 1-Hydroxy-2-methyl-2-butenyl 4-diphosphate -> H2O + NAD + Isopentenyldiphosphate  (cytosol)
   Genes: ispH

9. CTP: 2-C-Methyl-D-erythritol 4-phosphate cytidylyltransferase (rxn03907_c0), EC 2.7.7.60
   CTP + 2-C-methyl-D-erythritol4-phosphate <-> PPi + 4--cytidine5-diphospho-2-C-methyl-D-erythritol  (cytosol)
   Genes: ispD

10. ATP:4-(Cytidine 5'-diphospho)-2-C-methyl-D-erythritol 2-phosphotransferase (rxn03908_c0), EC 2.7.1.148
   ATP + 4--cytidine5-diphospho-2-C-methyl-D-erythritol <-> ADP + H+ + 2-phospho-4--cytidine5-diphospho-2-C-methyl-D-erythritol  (cytosol)
   Genes: ispE

11. 2-Phospho-4-(cytidine 5'-diphospho)-2-C-methyl-D-erythritol CMP-lyase (cyclizing) (rxn03910_c0), EC 4.6.1.12
   2-phospho-4--cytidine5-diphospho-2-C-methyl-D-erythritol <-> CMP + 2-C-methyl-D-erythritol2-4-cyclodiphosphate  (cytosol)
   Genes: ispF

12. isopentenyl-diphosphate:NAD(P)+ oxidoreductase (rxn04113_c0), EC 1.17.1.2
   NADPH + H+ + 1-Hydroxy-2-methyl-2-butenyl 4-diphosphate -> H2O + NADP + Isopentenyldiphosphate  (cytosol)
   Genes: ispH